# Pantothenate and CoA biosynthesis - Salmonella enterica subsp. enterica serovar Typhimurium T000240
KEGG pathway sem00770
Organism: Salmonella enterica subsp. enterica serovar Typhimurium T000240 (Prokaryotes > Bacteria > Enterobacteria > Salmonella)
Genes are placed on KEGG's reference pathway by orthology. The organism may not use every step.
Class: Metabolism > Metabolism of cofactors and vitamins

Pantothenate biosynthesis, valine/L-aspartate => pantothenate (module M00119, complete in this genome)
Step 1: L-Valine <=> 3-Methyl-2-oxobutanoic acid. L-Valine + 2-Oxoglutarate <=> 3-Methyl-2-oxobutanoic acid + L-Glutamate (R01214, EC 2.6.1.42). Catalysed by branched-chain amino acid aminotransferase: STMDT12_C40570.
Step 2: 3-Methyl-2-oxobutanoic acid => 2-Dehydropantoate. 5,10-Methylenetetrahydrofolate + 3-Methyl-2-oxobutanoic acid + H2O <=> Tetrahydrofolate + 2-Dehydropantoate (R01226, EC 2.1.2.11). Catalysed by 3-methyl-2-oxobutanoate hydroxymethyltransferase: panB (STMDT12_C01830).
Step 3: 2-Dehydropantoate <=> (R)-Pantoate. (R)-Pantoate + NADP+ <=> 2-Dehydropantoate + NADPH + H+ (R02472, EC 1.1.1.169). Catalysed by 2-dehydropantoate 2-reductase: STMDT12_C04980, STMDT12_C25930.
Step 4: New starting compound: L-Aspartate => beta-Alanine. L-Aspartate <=> beta-Alanine + CO2 (R00489, EC 4.1.1.11). Catalysed by aspartate 1-decarboxylase: STMDT12_C01810.
Step 5: (R)-Pantoate + beta-Alanine => Pantothenate. ATP + (R)-Pantoate + beta-Alanine <=> AMP + Diphosphate + Pantothenate (R02473, EC 6.3.2.1). Catalysed by pantoate--beta-alanine ligase: panC (STMDT12_C01820).

Coenzyme A biosynthesis, pantothenate => CoA (module M00120, complete in this genome)
Step 1: Pantothenate => D-4'-Phosphopantothenate. ATP + Pantothenate <=> ADP + D-4'-Phosphopantothenate (R03018, EC 2.7.1.33). Catalysed by type I pantothenate kinase: STMDT12_C42810.
Step 2: D-4'-Phosphopantothenate => (R)-4'-Phosphopantothenoyl-L-cysteine. CTP + D-4'-Phosphopantothenate + L-Cysteine <=> CMP + Diphosphate + (R)-4'-Phosphopantothenoyl-L-cysteine (R04231, EC 6.3.2.5). Catalysed by phosphopantothenoylcysteine decarboxylase / phosphopantothenate---cysteine ligase: STMDT12_C37870.
Step 3: (R)-4'-Phosphopantothenoyl-L-cysteine => Pantetheine 4'-phosphate. (R)-4'-Phosphopantothenoyl-L-cysteine <=> Pantetheine 4'-phosphate + CO2 (R03269, EC 4.1.1.36). Catalysed by phosphopantothenoylcysteine decarboxylase / phosphopantothenate---cysteine ligase: STMDT12_C37870.
Step 4: Pantetheine 4'-phosphate <=> Dephospho-CoA. ATP + Pantetheine 4'-phosphate <=> Diphosphate + Dephospho-CoA (R03035, EC 2.7.7.3). Catalysed by pantetheine-phosphate adenylyltransferase: coaD (STMDT12_C37820).
Step 5: Dephospho-CoA => CoA. ATP + Dephospho-CoA <=> ADP + CoA (R00130, EC 2.7.1.24). Catalysed by dephospho-CoA kinase: coaE (STMDT12_C01410).

Further reactions
- Pantetheine 4'-phosphate <=> Dephospho-CoA. Dephospho-CoA + H2O <=> Pantetheine 4'-phosphate + AMP (R03036, EC 3.6.1.9). Catalysed by nucleoside triphosphate diphosphatase: mazG (STMDT12_C30060).
- CoA + Apo-[acyl-carrier protein] => Acyl-carrier protein + Adenosine 3',5'-bisphosphate. CoA + Apo-[acyl-carrier protein] <=> Adenosine 3',5'-bisphosphate + Acyl-carrier protein (R01625, EC 2.7.8.7, 2.7.8.-). Catalysed by holo-[acyl-carrier protein] synthase: acpS (STMDT12_C25970); enterobactin synthetase component D / holo-[acyl-carrier protein] synthase: STMDT12_C06460; 4'-phosphopantetheinyl transferase: acpT (STMDT12_C36370).
- Acyl-carrier protein => Pantetheine 4'-phosphate + Apo-[acyl-carrier protein]. Acyl-carrier protein + H2O <=> Pantetheine 4'-phosphate + Apo-[acyl-carrier protein] (R01623, EC 3.1.4.14). Catalysed by acyl carrier protein phosphodiesterase: acpH (STMDT12_C04670).
- Pyruvate => (S)-2-Acetolactate. (S)-2-Acetolactate + CO2 <=> 2 Pyruvate (R00226, EC 2.2.1.6). Catalysed by acetolactate synthase I/II/III large subunit: STMDT12_C01160, STMDT12_C39550, STMDT12_C40550; acetolactate synthase I/III small subunit: ilvH (STMDT12_C01170), STMDT12_C39540; acetolactate synthase II small subunit: ilvM (STMDT12_C40560).
- (S)-2-Acetolactate => (R)-2,3-Dihydroxy-3-methylbutanoate. (R)-2,3-Dihydroxy-3-methylbutanoate + NADP+ <=> (S)-2-Acetolactate + NADPH + H+ (R04439, EC 1.1.1.86). Catalysed by ketol-acid reductoisomerase: STMDT12_C40630.
- (R)-2,3-Dihydroxy-3-methylbutanoate => 3-Methyl-2-oxobutanoic acid. (R)-2,3-Dihydroxy-3-methylbutanoate <=> 3-Methyl-2-oxobutanoic acid + H2O (R04441, EC 4.2.1.9). Catalysed by dihydroxy-acid dehydratase: STMDT12_C35860, STMDT12_C40580.
- 5,6-Dihydrouracil <=> Uracil. 5,6-Dihydrouracil + NAD+ <=> Uracil + NADH + H+ (R00977, EC 1.3.1.1). Catalysed by dihydropyrimidine dehydrogenase (NAD+) subunit PreT: STMDT12_C22070; dihydropyrimidine dehydrogenase (NAD+) subunit PreA: STMDT12_C22080.
- Pantetheine => Pantetheine 4'-phosphate. ATP + Pantetheine <=> ADP + Pantetheine 4'-phosphate (R02971, EC 2.7.1.33). Catalysed by type I pantothenate kinase: STMDT12_C42810.
- N-((R)-Pantothenoyl)-L-cysteine => (R)-4'-Phosphopantothenoyl-L-cysteine. ATP + N-((R)-Pantothenoyl)-L-cysteine <=> ADP + (R)-4'-Phosphopantothenoyl-L-cysteine (R04391, EC 2.7.1.33). Catalysed by type I pantothenate kinase: STMDT12_C42810.

Modules complete in this genome
- Valine/isoleucine biosynthesis, pyruvate => valine / 2-oxobutanoate => isoleucine (M00019)
- Pantothenate biosynthesis, valine/L-aspartate => pantothenate (M00119)
- Coenzyme A biosynthesis, pantothenate => CoA (M00120)
